One subsystem of Aliivibrio_sp_A20_bc64_testmultiplegenomes (TheMEMOLab/SalmonMicrobialGenomeAtlas_SMGA), a genome-scale metabolic model of an organism or community that the file does not name: 3 reactions and 8 genes.
The model file names no subsystems; reactions are grouped by the subsystem or pathway that their identifiers have in BiGG, VMH, KEGG or MetaCyc, so a group may be only a fragment of its pathway.

- ATP + Glycerol -> H+ + ADP + Glycerol 3-phosphate in the cytosol. ATP glycerol 3 phosphotransferase (EC 2.7.1.30), encoded by Aliivibrio_sp._A20_bc64__testmultiplegenomes.RAST.CDS.3040.
- Nicotinamide adenine dinucleotide + Glycerol <-> H+ + Nicotinamide adenine dinucleotide - reduced + D-Glyceraldehyde in the cytosol. Glycerol NAD plus oxidoreductase (EC 1.1.1.-, 1.1.1.1, 1.1.1.21), encoded by Aliivibrio_sp._A20_bc64__testmultiplegenomes.RAST.CDS.2306 or Aliivibrio_sp._A20_bc64__testmultiplegenomes.RAST.CDS.2717 or Aliivibrio_sp._A20_bc64__testmultiplegenomes.RAST.CDS.2494 or Aliivibrio_sp._A20_bc64__testmultiplegenomes.RAST.CDS.2219 or Aliivibrio_sp._A20_bc64__testmultiplegenomes.RAST.CDS.2714.
- H2O + Nicotinamide adenine dinucleotide + D-Glyceraldehyde -> 2 H+ + Nicotinamide adenine dinucleotide - reduced + glyc_R in the cytosol. D Glyceraldehyde NAD plus oxidoreductase (EC 1.2.1.3), encoded by Aliivibrio_sp._A20_bc64__testmultiplegenomes.RAST.CDS.2309 or Aliivibrio_sp._A20_bc64__testmultiplegenomes.RAST.CDS.1621.

Genes: Aliivibrio_sp._A20_bc64__testmultiplegenomes.RAST.CDS.3040, Aliivibrio_sp._A20_bc64__testmultiplegenomes.RAST.CDS.2306, Aliivibrio_sp._A20_bc64__testmultiplegenomes.RAST.CDS.2717, Aliivibrio_sp._A20_bc64__testmultiplegenomes.RAST.CDS.2494, Aliivibrio_sp._A20_bc64__testmultiplegenomes.RAST.CDS.2219, Aliivibrio_sp._A20_bc64__testmultiplegenomes.RAST.CDS.2714, Aliivibrio_sp._A20_bc64__testmultiplegenomes.RAST.CDS.2309, Aliivibrio_sp._A20_bc64__testmultiplegenomes.RAST.CDS.1621

Subsystem: Glycerolipid metabolism